Pseudomonas_putida_KT2440_SEED_model (yw595/SEED): Citrate cycle (TCA cycle)
Organism: Pseudomonas putida KT2440
8 reactions and 11 genes.
The model file names no subsystems; reactions are grouped by the subsystem or pathway that their identifiers have in BiGG, VMH, KEGG or MetaCyc, so a group may be only a fragment of its pathway.

1. isocitrate hydro-lyase, EC 4.2.1.3
   Isocitrate <=> H2O + cis-Aconitate  (cytosol)
   Genes: (peg.2091) or (peg.2318)

2. citrate hydro-lyase, EC 4.2.1.3
   Citrate <=> H2O + cis-Aconitate  (cytosol)
   Genes: (peg.2091) or (peg.2318)

3. (S)-Malate hydro-lyase, EC 4.2.1.2
   L-Malate <=> H2O + Fumarate  (cytosol)
   Genes: (peg.888) or (peg.935) or (peg.1741)

4. (S)-malate:NAD+ oxidoreductase, EC 1.1.1.299, 1.1.1.37
   NAD + L-Malate <=> NADH + Oxaloacetate + H+  (cytosol)
   Genes: peg.645

5. Citrate oxaloacetate-lyase ((pro-3S)-CH2COO- -> acetyl-CoA), EC 2.3.3.3
   H2O + Acetyl-CoA + Oxaloacetate => CoA + H+ + Citrate  (cytosol)
   Genes: peg.4141

6. Pyruvate:carbon-dioxide ligase (ADP-forming), EC 6.4.1.1
   ATP + Pyruvate + H2CO3 <=> ADP + Phosphate + Oxaloacetate + H+  (cytosol)
   Genes: peg.5278

7. Succinate:CoA ligase (ADP-forming), EC 6.2.1.5
   ATP + CoA + Succinate <=> ADP + Phosphate + Succinyl-CoA  (cytosol)
   Genes: peg.4133 and peg.4132

8. succinyl-CoA:enzyme N6-(dihydrolipoyl)lysine S-succinyltransferase, EC 2.3.1.61
   Succinyl-CoA + Dihydrolipoamide <=> CoA + S-Succinyldihydrolipoamide  (cytosol)
   Genes: peg.4135

Genes: peg.2091, peg.2318, peg.4135, peg.4141, peg.888, peg.935, peg.1741, peg.645, peg.5278, peg.4133, peg.4132